Chloroalkane and chloroalkene degradation in Thermoanaerobacter wiegelii Rt8.B1
Subsystem of Path2Models BMID000000141613, a genome-scale metabolic model of Thermoanaerobacter wiegelii Rt8.B1. It holds 2 reactions and 1 gene.
The model assigns no subsystems; reactions are grouped by the KEGG pathway of their KEGG reaction, so a group may be only a fragment of its pathway. Arrows are two-way because the pipeline did not curate directions.

reaction | equation | compartment | EC | gene rule | PMID
trans-3-Chloro-2-propene-1-ol:NAD+ oxidoreductase | H(+) + NADH(2-) + trans-3-Chloroallyl aldehyde ⇌ 3-chloroprop-2-en-1-ol + NAD(+) | intracellular | 1.1.1.1 | Thewi_2535 | -
cis-3-chloro-2-propene-1-ol:NAD+ oxidoreductase | H(+) + NADH(2-) + cis-3-Chloroallyl aldehyde ⇌ cis-3-chloroprop-2-en-1-ol + NAD(+) | intracellular | 1.1.1.1 | Thewi_2535 | -